Boundary Conditions - Misc in Homo sapiens
Subsystem of S1SBMLmodel (stellaprins/Human1_RPE-PR), a genome-scale metabolic model of Homo sapiens. It holds 19 reactions.

Boundary reactions, cytosol, closed by default: beta-Alanine; NADH; NAD.

Boundary reactions, cytosol, both ways: Fe2; H2O; H; Sulfite; Thiosulfate; Hydrogen sulfide; Cyanide ion; Thiocyanate; Orthophosphate; CO; Nitric oxide.

Boundary reactions, mitochondrion, both ways: H.

Boundary reactions, cytosol, leaves the system: Formate.

Boundary reactions, cytosol, enters the system: Folate.

Boundary reactions, mitochondrion, closed by default: NADH; NAD.